A KEGG organism pathway
Organism: Clostridium neonatale (Prokaryotes > Bacteria > Clostridia > Clostridium) (part 1 of 6)
Derived from the reference map by orthology, which does not show that the pathway is active here.

Reaction sequence 1:
1. Acetyl-[acyl-carrier protein] + Malonyl-[acyl-carrier protein] <=> Acetoacetyl-[acp]. Acetyl-[acyl-carrier protein] + Malonyl-[acyl-carrier protein] <=> Acetoacetyl-[acp] + CO2 + Acyl-carrier protein (R04355, EC 2.3.1.179). Catalysed by 3-oxoacyl-[acyl-carrier-protein] synthase II: fabF (CNEO_3452).
2. Acetoacetyl-[acp] <=> (3R)-3-Hydroxybutanoyl-[acyl-carrier protein]. (3R)-3-Hydroxybutanoyl-[acyl-carrier protein] + NADP+ <=> Acetoacetyl-[acp] + NADPH + H+ (R04533, EC 1.1.1.100). Catalysed by 3-oxoacyl-[acyl-carrier protein] reductase: CNEO_1959, fabG (CNEO_3453).
3. (3R)-3-Hydroxybutanoyl-[acyl-carrier protein] <=> But-2-enoyl-[acyl-carrier protein]. (3R)-3-Hydroxybutanoyl-[acyl-carrier protein] <=> But-2-enoyl-[acyl-carrier protein] + H2O (R04428, EC 4.2.1.59). Catalysed by 3-hydroxyacyl-[acyl-carrier-protein] dehydratase: fabZ (CNEO_3450).
4. But-2-enoyl-[acyl-carrier protein] <=> Butyryl-[acp]. Butyryl-[acp] + NAD+ <=> But-2-enoyl-[acyl-carrier protein] + NADH + H+ (R04429, EC 1.3.1.9). Catalysed by enoyl-[acyl-carrier protein] reductase II: fabK (CNEO_3455).
5. Butyryl-[acp] + Malonyl-[acyl-carrier protein] <=> 3-Oxohexanoyl-[acp]. Butyryl-[acp] + Malonyl-[acyl-carrier protein] <=> 3-Oxohexanoyl-[acp] + CO2 + Acyl-carrier protein (R04952, EC 2.3.1.179). Catalysed by 3-oxoacyl-[acyl-carrier-protein] synthase II: fabF.
6. 3-Oxohexanoyl-[acp] <=> (3R)-3-Hydroxyhexanoyl-[acyl-carrier protein]. (3R)-3-Hydroxyhexanoyl-[acyl-carrier protein] + NADP+ <=> 3-Oxohexanoyl-[acp] + NADPH + H+ (R04953, EC 1.1.1.100). Catalysed by 3-oxoacyl-[acyl-carrier protein] reductase: CNEO_1959, fabG.
7. (3R)-3-Hydroxyhexanoyl-[acyl-carrier protein] <=> trans-Hex-2-enoyl-[acp]. (3R)-3-Hydroxyhexanoyl-[acyl-carrier protein] <=> trans-Hex-2-enoyl-[acp] + H2O (R04954, EC 4.2.1.59). Catalysed by 3-hydroxyacyl-[acyl-carrier-protein] dehydratase: fabZ.
8. trans-Hex-2-enoyl-[acp] <=> Hexanoyl-[acp]. Hexanoyl-[acp] + NAD+ <=> trans-Hex-2-enoyl-[acp] + NADH + H+ (R04955, EC 1.3.1.9). Catalysed by enoyl-[acyl-carrier protein] reductase II: fabK.
9. Hexanoyl-[acp] + Malonyl-[acyl-carrier protein] <=> 3-Oxooctanoyl-[acp]. Hexanoyl-[acp] + Malonyl-[acyl-carrier protein] <=> 3-Oxooctanoyl-[acp] + CO2 + Acyl-carrier protein (R04957, EC 2.3.1.179). Catalysed by 3-oxoacyl-[acyl-carrier-protein] synthase II: fabF.
10. 3-Oxooctanoyl-[acp] <=> (3R)-3-Hydroxyoctanoyl-[acyl-carrier protein]. (3R)-3-Hydroxyoctanoyl-[acyl-carrier protein] + NADP+ <=> 3-Oxooctanoyl-[acp] + NADPH + H+ (R04536, EC 1.1.1.100). Catalysed by 3-oxoacyl-[acyl-carrier protein] reductase: CNEO_1959, fabG.
11. (3R)-3-Hydroxyoctanoyl-[acyl-carrier protein] <=> trans-Oct-2-enoyl-[acp]. (3R)-3-Hydroxyoctanoyl-[acyl-carrier protein] <=> trans-Oct-2-enoyl-[acp] + H2O (R04537, EC 4.2.1.59). Catalysed by 3-hydroxyacyl-[acyl-carrier-protein] dehydratase: fabZ.
12. trans-Oct-2-enoyl-[acp] <=> Octanoyl-[acp]. Octanoyl-[acp] + NAD+ <=> trans-Oct-2-enoyl-[acp] + NADH + H+ (R04958, EC 1.3.1.9). Catalysed by enoyl-[acyl-carrier protein] reductase II: fabK.
13. Octanoyl-[acp] + Malonyl-[acyl-carrier protein] <=> 3-Oxodecanoyl-[acp]. Octanoyl-[acp] + Malonyl-[acyl-carrier protein] <=> 3-Oxodecanoyl-[acp] + CO2 + Acyl-carrier protein (R04960, EC 2.3.1.179). Catalysed by 3-oxoacyl-[acyl-carrier-protein] synthase II: fabF.
14. 3-Oxodecanoyl-[acp] <=> (3R)-3-Hydroxydecanoyl-[acyl-carrier protein]. (3R)-3-Hydroxydecanoyl-[acyl-carrier protein] + NADP+ <=> 3-Oxodecanoyl-[acp] + NADPH (R04534, EC 1.1.1.100). Catalysed by 3-oxoacyl-[acyl-carrier protein] reductase: CNEO_1959, fabG.
15. (3R)-3-Hydroxydecanoyl-[acyl-carrier protein] <=> trans-Dec-2-enoyl-[acp]. (3R)-3-Hydroxydecanoyl-[acyl-carrier protein] <=> trans-Dec-2-enoyl-[acp] + H2O (R04535, EC 4.2.1.59). Catalysed by 3-hydroxyacyl-[acyl-carrier-protein] dehydratase: fabZ.
16. trans-Dec-2-enoyl-[acp] <=> Decanoyl-[acp]. Decanoyl-[acp] + NAD+ <=> trans-Dec-2-enoyl-[acp] + NADH + H+ (R04961, EC 1.3.1.9). Catalysed by enoyl-[acyl-carrier protein] reductase II: fabK.
17. Decanoyl-[acp] + Malonyl-[acyl-carrier protein] <=> 3-Oxododecanoyl-[acp]. Decanoyl-[acp] + Malonyl-[acyl-carrier protein] <=> 3-Oxododecanoyl-[acp] + CO2 + Acyl-carrier protein (R04963, EC 2.3.1.179). Catalysed by 3-oxoacyl-[acyl-carrier-protein] synthase II: fabF.
18. 3-Oxododecanoyl-[acp] <=> (3R)-3-Hydroxydodecanoyl-[acyl-carrier protein]. (3R)-3-Hydroxydodecanoyl-[acyl-carrier protein] + NADP+ <=> 3-Oxododecanoyl-[acp] + NADPH + H+ (R04964, EC 1.1.1.100). Catalysed by 3-oxoacyl-[acyl-carrier protein] reductase: CNEO_1959, fabG.
19. (3R)-3-Hydroxydodecanoyl-[acyl-carrier protein] <=> trans-Dodec-2-enoyl-[acp]. (3R)-3-Hydroxydodecanoyl-[acyl-carrier protein] <=> trans-Dodec-2-enoyl-[acp] + H2O (R04965, EC 4.2.1.59). Catalysed by 3-hydroxyacyl-[acyl-carrier-protein] dehydratase: fabZ.
20. trans-Dodec-2-enoyl-[acp] <=> Dodecanoyl-[acyl-carrier protein]. Dodecanoyl-[acyl-carrier protein] + NAD+ <=> trans-Dodec-2-enoyl-[acp] + NADH + H+ (R04724, EC 1.3.1.9). Catalysed by enoyl-[acyl-carrier protein] reductase II: fabK.
21. Dodecanoyl-[acyl-carrier protein] + Malonyl-[acyl-carrier protein] <=> 3-Oxotetradecanoyl-[acp]. Dodecanoyl-[acyl-carrier protein] + Malonyl-[acyl-carrier protein] <=> 3-Oxotetradecanoyl-[acp] + CO2 + Acyl-carrier protein (R04726, EC 2.3.1.179). Catalysed by 3-oxoacyl-[acyl-carrier-protein] synthase II: fabF.
22. 3-Oxotetradecanoyl-[acp] <=> (3R)-3-Hydroxytetradecanoyl-[acyl-carrier protein]. (3R)-3-Hydroxytetradecanoyl-[acyl-carrier protein] + NADP+ <=> 3-Oxotetradecanoyl-[acp] + NADPH + H+ (R04566, EC 1.1.1.100). Catalysed by 3-oxoacyl-[acyl-carrier protein] reductase: CNEO_1959, fabG.
23. (3R)-3-Hydroxytetradecanoyl-[acyl-carrier protein] <=> trans-Tetradec-2-enoyl-[acp]. (3R)-3-Hydroxytetradecanoyl-[acyl-carrier protein] <=> trans-Tetradec-2-enoyl-[acp] + H2O (R04568, EC 4.2.1.59). Catalysed by 3-hydroxyacyl-[acyl-carrier-protein] dehydratase: fabZ.
24. trans-Tetradec-2-enoyl-[acp] <=> Tetradecanoyl-[acp]. Tetradecanoyl-[acp] + NAD+ <=> trans-Tetradec-2-enoyl-[acp] + NADH + H+ (R04966, EC 1.3.1.9). Catalysed by enoyl-[acyl-carrier protein] reductase II: fabK.
25. Tetradecanoyl-[acp] + Malonyl-[acyl-carrier protein] <=> 3-Oxohexadecanoyl-[acp]. Tetradecanoyl-[acp] + Malonyl-[acyl-carrier protein] <=> 3-Oxohexadecanoyl-[acp] + CO2 + Acyl-carrier protein (R04968, EC 2.3.1.179). Catalysed by 3-oxoacyl-[acyl-carrier-protein] synthase II: fabF.
26. 3-Oxohexadecanoyl-[acp] <=> (3R)-3-Hydroxypalmitoyl-[acyl-carrier protein]. (3R)-3-Hydroxypalmitoyl-[acyl-carrier protein] + NADP+ <=> 3-Oxohexadecanoyl-[acp] + NADPH + H+ (R04543, EC 1.1.1.100). Catalysed by 3-oxoacyl-[acyl-carrier protein] reductase: CNEO_1959, fabG.
27. (3R)-3-Hydroxypalmitoyl-[acyl-carrier protein] <=> trans-Hexadec-2-enoyl-[acp]. (3R)-3-Hydroxypalmitoyl-[acyl-carrier protein] <=> trans-Hexadec-2-enoyl-[acp] + H2O (R04544, EC 4.2.1.59). Catalysed by 3-hydroxyacyl-[acyl-carrier-protein] dehydratase: fabZ.
28. trans-Hexadec-2-enoyl-[acp] <=> Hexadecanoyl-[acp]. Hexadecanoyl-[acp] + NAD+ <=> trans-Hexadec-2-enoyl-[acp] + NADH + H+ (R04969, EC 1.3.1.9). Catalysed by enoyl-[acyl-carrier protein] reductase II: fabK.

Reaction sequence 2:
1. Pyruvate <=> (S)-2-Acetolactate. (S)-2-Acetolactate + CO2 <=> 2 Pyruvate (R00226, EC 2.2.1.6). Catalysed by acetolactate synthase I/II/III large subunit: ilvB (CNEO_0341); acetolactate synthase I/III small subunit: CNEO_0335, CNEO_2231.
2. (S)-2-Acetolactate <=> 3-Hydroxy-3-methyl-2-oxobutanoic acid (R05071, EC 1.1.1.86). Catalysed by ketol-acid reductoisomerase: ilvC (CNEO_0319).
3. 3-Hydroxy-3-methyl-2-oxobutanoic acid => (R)-2,3-Dihydroxy-3-methylbutanoate. (R)-2,3-Dihydroxy-3-methylbutanoate + NADP+ <=> 3-Hydroxy-3-methyl-2-oxobutanoic acid + NADPH + H+ (R04440, EC 1.1.1.86). Catalysed by ketol-acid reductoisomerase: ilvC.
Alternative to steps 2-3: (S)-2-Acetolactate => (R)-2,3-Dihydroxy-3-methylbutanoate. (R)-2,3-Dihydroxy-3-methylbutanoate + NADP+ <=> (S)-2-Acetolactate + NADPH + H+ (R04439, EC 1.1.1.86). Catalysed by ketol-acid reductoisomerase: ilvC.
4. (R)-2,3-Dihydroxy-3-methylbutanoate <=> 3-Methyl-2-oxobutanoic acid. (R)-2,3-Dihydroxy-3-methylbutanoate <=> 3-Methyl-2-oxobutanoic acid + H2O (R04441, EC 4.2.1.9). Catalysed by dihydroxy-acid dehydratase: ilvD (CNEO_0340).
5. 3-Methyl-2-oxobutanoic acid <=> L-Valine. L-Valine + 2-Oxoglutarate <=> 3-Methyl-2-oxobutanoic acid + L-Glutamate (R01214, EC 2.6.1.42). Catalysed by branched-chain amino acid aminotransferase: ilvE (CNEO_3484), CNEO_3890.
6. New starting compound: 2-Oxobutanoate <=> (S)-2-Aceto-2-hydroxybutanoate. Pyruvate + 2-Oxobutanoate <=> (S)-2-Aceto-2-hydroxybutanoate + CO2 (R08648, EC 2.2.1.6). Catalysed by acetolactate synthase I/II/III large subunit: ilvB; acetolactate synthase I/III small subunit: CNEO_0335, CNEO_2231.
7. (S)-2-Aceto-2-hydroxybutanoate <=> (R)-3-Hydroxy-3-methyl-2-oxopentanoate (R05069, EC 1.1.1.86). Catalysed by ketol-acid reductoisomerase: ilvC.
8. (R)-3-Hydroxy-3-methyl-2-oxopentanoate => (R)-2,3-Dihydroxy-3-methylpentanoate. (R)-2,3-Dihydroxy-3-methylpentanoate + NADP+ <=> (R)-3-Hydroxy-3-methyl-2-oxopentanoate + NADPH + H+ (R05068, EC 1.1.1.86). Catalysed by ketol-acid reductoisomerase: ilvC.
9. (R)-2,3-Dihydroxy-3-methylpentanoate <=> (S)-3-Methyl-2-oxopentanoic acid. (R)-2,3-Dihydroxy-3-methylpentanoate <=> (S)-3-Methyl-2-oxopentanoic acid + H2O (R05070, EC 4.2.1.9). Catalysed by dihydroxy-acid dehydratase: ilvD.
10. (S)-3-Methyl-2-oxopentanoic acid <=> L-Isoleucine. L-Isoleucine + 2-Oxoglutarate <=> (S)-3-Methyl-2-oxopentanoic acid + L-Glutamate (R02199, EC 2.6.1.42). Catalysed by branched-chain amino acid aminotransferase: ilvE, CNEO_3890.

Reaction sequence 3:
1. 5-Phospho-alpha-D-ribose 1-diphosphate <=> 1-(5-Phospho-D-ribosyl)-ATP. 1-(5-Phospho-D-ribosyl)-ATP + Diphosphate <=> ATP + 5-Phospho-alpha-D-ribose 1-diphosphate (R01071, EC 2.4.2.17). Catalysed by ATP phosphoribosyltransferase: hisG (CNEO_1791); ATP phosphoribosyltransferase regulatory subunit: hisZ (CNEO_1790).
2. 1-(5-Phospho-D-ribosyl)-ATP <=> Phosphoribosyl-AMP. 1-(5-Phospho-D-ribosyl)-ATP + H2O <=> Phosphoribosyl-AMP + Diphosphate (R04035, EC 3.6.1.31). Catalysed by phosphoribosyl-ATP pyrophosphohydrolase: hisE (CNEO_1799).
3. Phosphoribosyl-AMP <=> 5-(5-Phospho-D-ribosylaminoformimino)-1-(5-phosphoribosyl)-imidazole-4-carboxamide. Phosphoribosyl-AMP + H2O <=> 5-(5-Phospho-D-ribosylaminoformimino)-1-(5-phosphoribosyl)-imidazole-4-carboxamide (R04037, EC 3.5.4.19). Catalysed by phosphoribosyl-AMP cyclohydrolase: hisI (CNEO_1798).
4. 5-(5-Phospho-D-ribosylaminoformimino)-1-(5-phosphoribosyl)-imidazole-4-carboxamide <=> N-(5'-Phospho-D-1'-ribulosylformimino)-5-amino-1-(5''-phospho-D-ribosyl)-4-imidazolecarboxamide (R04640, EC 5.3.1.16). Catalysed by phosphoribosylformimino-5-aminoimidazole carboxamide ribotide isomerase: hisA (CNEO_1796).
5. N-(5'-Phospho-D-1'-ribulosylformimino)-5-amino-1-(5''-phospho-D-ribosyl)-4-imidazolecarboxamide <=> D-erythro-1-(Imidazol-4-yl)glycerol 3-phosphate. N-(5'-Phospho-D-1'-ribulosylformimino)-5-amino-1-(5''-phospho-D-ribosyl)-4-imidazolecarboxamide + L-Glutamine <=> D-erythro-1-(Imidazol-4-yl)glycerol 3-phosphate + 1-(5'-Phosphoribosyl)-5-amino-4-imidazolecarboxamide + L-Glutamate (R04558, EC 4.3.2.10). Catalysed by imidazole glycerol-phosphate synthase subunit HisF: hisF (CNEO_1797); imidazole glycerol-phosphate synthase subunit HisH: hisH (CNEO_1795).
6. D-erythro-1-(Imidazol-4-yl)glycerol 3-phosphate <=> 3-(Imidazol-4-yl)-2-oxopropyl phosphate. D-erythro-1-(Imidazol-4-yl)glycerol 3-phosphate <=> 3-(Imidazol-4-yl)-2-oxopropyl phosphate + H2O (R03457, EC 4.2.1.19). Catalysed by imidazoleglycerol-phosphate dehydratase: hisB (CNEO_1794).
7. 3-(Imidazol-4-yl)-2-oxopropyl phosphate <=> L-Histidinol phosphate. L-Histidinol phosphate + 2-Oxoglutarate <=> 3-(Imidazol-4-yl)-2-oxopropyl phosphate + L-Glutamate (R03243, EC 2.6.1.9). Catalysed by histidinol-phosphate aminotransferase: hisC (CNEO_1793), CNEO_2320.
8. L-Histidinol phosphate <=> L-Histidinol. L-Histidinol phosphate + H2O <=> L-Histidinol + Orthophosphate (R03013, EC 3.1.3.15). Catalysed by histidinol-phosphatase (PHP family): hisK (CNEO_2188), CNEO_2289, CNEO_2596, CNEO_3147.
9. L-Histidinol <=> L-Histidinal. L-Histidinol + NAD+ <=> L-Histidinal + NADH + H+ (R03012, EC 1.1.1.23). Catalysed by histidinol dehydrogenase: hisD (CNEO_1792).
10. L-Histidinal <=> L-Histidine. L-Histidinal + H2O + NAD+ <=> L-Histidine + NADH + H+ (R01163, EC 1.1.1.23). Catalysed by histidinol dehydrogenase: hisD.

Reaction sequence 4:
1. alpha-D-Glucose <=> alpha-D-Glucose 6-phosphate. ATP + alpha-D-Glucose <=> ADP + alpha-D-Glucose 6-phosphate (R01786, EC 2.7.1.2). Catalysed by glucokinase: CNEO_0971, CNEO_4490.
2. alpha-D-Glucose 6-phosphate <=> D-Fructose 6-phosphate (R13199, EC 5.3.1.9). Catalysed by glucose-6-phosphate isomerase: pgi (CNEO_0456).
3. D-Fructose 6-phosphate <=> D-Fructose 1,6-bisphosphate. ATP + D-Fructose 6-phosphate <=> ADP + D-Fructose 1,6-bisphosphate (R00756, EC 2.7.1.11). Catalysed by 6-phosphofructokinase 1: pfk (CNEO_4439); ATP-dependent phosphofructokinase / diphosphate-dependent phosphofructokinase: CNEO_1081, pfk (CNEO_3539).
4. D-Fructose 1,6-bisphosphate <=> Glycerone phosphate + D-Glyceraldehyde 3-phosphate (R01068, EC 4.1.2.13). Catalysed by fructose-bisphosphate aldolase, class II: fba (CNEO_2548).
5. Glycerone phosphate <=> D-Glyceraldehyde 3-phosphate. D-Glyceraldehyde 3-phosphate <=> Glycerone phosphate (R01015, EC 5.3.1.1). Catalysed by triosephosphate isomerase (TIM): tpi (CNEO_1026).
6. D-Glyceraldehyde 3-phosphate <=> 3-Phospho-D-glyceroyl phosphate. D-Glyceraldehyde 3-phosphate + Orthophosphate + NAD+ <=> 3-Phospho-D-glyceroyl phosphate + NADH + H+ (R01061, EC 1.2.1.12). Catalysed by glyceraldehyde 3-phosphate dehydrogenase (phosphorylating): gap (CNEO_1024).
7. 3-Phospho-D-glyceroyl phosphate <=> 3-Phospho-D-glycerate. ATP + 3-Phospho-D-glycerate <=> ADP + 3-Phospho-D-glyceroyl phosphate (R01512, EC 2.7.2.3). Catalysed by phosphoglycerate kinase: pgk (CNEO_1025).
8. 3-Phospho-D-glycerate <=> 2-Phospho-D-glycerate. 2-Phospho-D-glycerate <=> 3-Phospho-D-glycerate (R01518, EC 5.4.2.11, 5.4.2.12). Catalysed by 2,3-bisphosphoglycerate-dependent phosphoglycerate mutase: gpm (CNEO_1247), gpm (CNEO_1350); 2,3-bisphosphoglycerate-independent phosphoglycerate mutase: gmp (CNEO_1027).
9. 2-Phospho-D-glycerate <=> Phosphoenolpyruvate. 2-Phospho-D-glycerate <=> Phosphoenolpyruvate + H2O (R00658, EC 4.2.1.11). Catalysed by enolase 1/2/3: eno (CNEO_1029).
10. Phosphoenolpyruvate <=> Pyruvate. ATP + Pyruvate <=> ADP + Phosphoenolpyruvate (R00200, EC 2.7.1.40). Catalysed by pyruvate kinase: pyk (CNEO_0700), pyk (CNEO_4438).

Reaction sequence 5 (genes listed for only part of it):
1. L-Aspartate <=> 4-Phospho-L-aspartate. ATP + L-Aspartate <=> ADP + 4-Phospho-L-aspartate (R00480, EC 2.7.2.4). Catalysed by aspartate kinase: dapG (CNEO_3309), CNEO_3712.
2. 4-Phospho-L-aspartate <=> L-Aspartate 4-semialdehyde. L-Aspartate 4-semialdehyde + Orthophosphate + NADP+ <=> 4-Phospho-L-aspartate + NADPH + H+ (R02291, EC 1.2.1.11). Catalysed by aspartate-semialdehyde dehydrogenase: asd (CNEO_2018).
3. L-Aspartate 4-semialdehyde <=> L-Homoserine. L-Homoserine + NAD+ <=> L-Aspartate 4-semialdehyde + NADH + H+ (R01773, EC 1.1.1.3). Catalysed by homoserine dehydrogenase: hom (CNEO_1921). Alternatively: L-Homoserine + NADP+ <=> L-Aspartate 4-semialdehyde + NADPH + H+ (R01775, EC 1.1.1.3). Catalysed by homoserine dehydrogenase: hom.
4. L-Homoserine <=> O-Succinyl-L-homoserine. Succinyl-CoA + L-Homoserine <=> CoA + O-Succinyl-L-homoserine (R01777, EC 2.3.1.46). Catalysed by homoserine O-succinyltransferase/O-acetyltransferase: metA (CNEO_1760).
5. O-Succinyl-L-homoserine <=> L-Cystathionine. O-Succinyl-L-homoserine + L-Cysteine <=> L-Cystathionine + Succinate (R03260, EC 2.5.1.48). Catalysed by cystathionine gamma-synthase: mccB (CNEO_4407).
6. From the product of step 3: L-Homoserine <=> O-Phospho-L-homoserine. ATP + L-Homoserine <=> ADP + O-Phospho-L-homoserine (R01771, EC 2.7.1.39). Catalysed by homoserine kinase: thrB (CNEO_1781).
7. O-Phospho-L-homoserine <=> L-Cystathionine. Reaction R13363. No gene is listed for this step.
8. L-Cystathionine <=> L-Homocysteine. L-Cystathionine + H2O <=> L-Homocysteine + Ammonia + Pyruvate (R01286, EC 4.4.1.13). Catalysed by cysteine-S-conjugate beta-lyase: CNEO_1048, metC (CNEO_4408).
9. L-Homocysteine <=> L-Methionine. 5-Methyltetrahydrofolate + L-Homocysteine <=> Tetrahydrofolate + L-Methionine (R00946, EC 2.1.1.13). Catalysed by 5-methyltetrahydrofolate--homocysteine methyltransferase: CNEO_1845; methionine synthase / methylenetetrahydrofolate reductase (NADH): CNEO_2392.

Reaction sequence 6:
1. ADP <=> dADP. dADP + Thioredoxin disulfide + H2O <=> Thioredoxin + ADP (R02017, EC 1.17.4.1). Catalysed by ribonucleoside-diphosphate reductase alpha chain: nrdE (CNEO_0266); ribonucleoside-diphosphate reductase beta chain: nrdF (CNEO_0267).
2. dADP <=> dATP. ATP + dADP <=> ADP + dATP (R01137, EC 2.7.4.6). Catalysed by nucleoside-diphosphate kinase: ndk (CNEO_1662), ndk (CNEO_3737).
3. New starting compound: GDP <=> dGDP. dGDP + Thioredoxin disulfide + H2O <=> GDP + Thioredoxin (R02019, EC 1.17.4.1). Catalysed by ribonucleoside-diphosphate reductase alpha chain: nrdE; ribonucleoside-diphosphate reductase beta chain: nrdF.
4. dGDP <=> dGTP. ATP + dGDP <=> ADP + dGTP (R01857, EC 2.7.4.6). Catalysed by nucleoside-diphosphate kinase: ndk.
5. New starting compound: CDP <=> dCDP. dCDP + Thioredoxin disulfide + H2O <=> Thioredoxin + CDP (R02024, EC 1.17.4.1). Catalysed by ribonucleoside-diphosphate reductase alpha chain: nrdE; ribonucleoside-diphosphate reductase beta chain: nrdF.
6. dCDP <=> dCTP. ATP + dCDP <=> ADP + dCTP (R02326, EC 2.7.4.6). Catalysed by nucleoside-diphosphate kinase: ndk.
7. New starting compound: UDP <=> dUDP. dUDP + Thioredoxin disulfide + H2O <=> Thioredoxin + UDP (R02018, EC 1.17.4.1). Catalysed by ribonucleoside-diphosphate reductase alpha chain: nrdE; ribonucleoside-diphosphate reductase beta chain: nrdF.
8. dUDP <=> dUTP. ATP + dUDP <=> ADP + dUTP (R02331, EC 2.7.4.6). Catalysed by nucleoside-diphosphate kinase: ndk.

Reaction sequence 7:
1. Oxaloacetate + Acetyl-CoA <=> Citrate. Citrate + CoA <=> Acetyl-CoA + H2O + Oxaloacetate (R00351, EC 2.3.3.1, 2.3.3.5). Catalysed by citrate synthase: CNEO_1303.
2. Citrate <=> Isocitrate. Citrate <=> cis-Aconitate + H2O (R01325, EC 4.2.1.3). Catalysed by aconitate hydratase: acnB (CNEO_0116). Then: Isocitrate <=> cis-Aconitate + H2O (R01900, EC 4.2.1.3). Catalysed by aconitate hydratase: acnB. Alternatively: Citrate <=> Isocitrate (R01324, EC 4.2.1.3). Catalysed by aconitate hydratase: acnB.
3. Isocitrate <=> 2-Oxoglutarate. Isocitrate + NADP+ <=> Oxalosuccinate + NADPH + H+ (R01899, EC 1.1.1.42). Catalysed by isocitrate dehydrogenase: CNEO_3701. Then: Oxalosuccinate <=> 2-Oxoglutarate + CO2 (R00268, EC 1.1.1.42). Catalysed by isocitrate dehydrogenase: CNEO_3701. Alternatively: Isocitrate + NADP+ <=> 2-Oxoglutarate + CO2 + NADPH + H+ (R00267, EC 1.1.1.42). Catalysed by isocitrate dehydrogenase: CNEO_3701.

Reaction sequence 8:
1. Chorismate <=> Anthranilate. Chorismate + Ammonia <=> Anthranilate + Pyruvate + H2O (R00985, EC 4.1.3.27). Catalysed by anthranilate synthase component I: CNEO_2361; anthranilate synthase component II: trpG (CNEO_2363). Alternatively: Chorismate + L-Glutamine <=> Anthranilate + Pyruvate + L-Glutamate (R00986, EC 4.1.3.27). Catalysed by anthranilate synthase component I: CNEO_2361; anthranilate synthase component II: trpG.
2. Anthranilate <=> N-(5-Phospho-D-ribosyl)anthranilate. N-(5-Phospho-D-ribosyl)anthranilate + Diphosphate <=> Anthranilate + 5-Phospho-alpha-D-ribose 1-diphosphate (R01073, EC 2.4.2.18). Catalysed by anthranilate phosphoribosyltransferase: trpD (CNEO_2364).
3. N-(5-Phospho-D-ribosyl)anthranilate <=> 1-(2-Carboxyphenylamino)-1-deoxy-D-ribulose 5-phosphate (R03509, EC 5.3.1.24). Catalysed by phosphoribosylanthranilate isomerase: trpF (CNEO_2366).
4. 1-(2-Carboxyphenylamino)-1-deoxy-D-ribulose 5-phosphate <=> Indoleglycerol phosphate. 1-(2-Carboxyphenylamino)-1-deoxy-D-ribulose 5-phosphate <=> Indoleglycerol phosphate + CO2 + H2O (R03508, EC 4.1.1.48). Catalysed by indole-3-glycerol phosphate synthase: trpC (CNEO_2365).
5. Indoleglycerol phosphate <=> L-Tryptophan. L-Serine + Indoleglycerol phosphate <=> L-Tryptophan + D-Glyceraldehyde 3-phosphate + H2O (R02722, EC 4.2.1.20). Catalysed by tryptophan synthase alpha chain: trpA (CNEO_2368), trpA (CNEO_2740); tryptophan synthase beta chain: trpB (CNEO_2367), trpB (CNEO_2572), trpB (CNEO_2741).

Reaction sequence 9:
1. L-Glutamine <=> Carbamoyl phosphate. 2 ATP + L-Glutamine + HCO3- + H2O <=> 2 ADP + Orthophosphate + L-Glutamate + Carbamoyl phosphate (R00575, EC 6.3.5.5). Catalysed by carbamoyl-phosphate synthase large subunit: CNEO_3842; carbamoyl-phosphate synthase small subunit: carA (CNEO_0053).
2. Carbamoyl phosphate <=> N-Carbamoyl-L-aspartate. Carbamoyl phosphate + L-Aspartate <=> Orthophosphate + N-Carbamoyl-L-aspartate (R01397, EC 2.1.3.2). Catalysed by aspartate carbamoyltransferase catalytic subunit: pyrB (CNEO_3537); aspartate carbamoyltransferase regulatory subunit: pyrI (CNEO_3536).
3. N-Carbamoyl-L-aspartate <=> (S)-Dihydroorotate. (S)-Dihydroorotate + H2O <=> N-Carbamoyl-L-aspartate (R01993, EC 3.5.2.3). Catalysed by dihydroorotase: pyrC (CNEO_3535).
4. (S)-Dihydroorotate <=> Orotate. (S)-Dihydroorotate + NAD+ <=> Orotate + H+ + NADH (R01869, EC 1.3.1.14). Catalysed by dihydroorotate dehydrogenase electron transfer subunit: pyrK (CNEO_3533); dihydroorotate dehydrogenase (NAD+) catalytic subunit: pyrD (CNEO_3531).
5. Orotate + 5-Phospho-alpha-D-ribose 1-diphosphate <=> Orotidine 5'-phosphate. Orotidine 5'-phosphate + Diphosphate <=> Orotate + 5-Phospho-alpha-D-ribose 1-diphosphate (R01870, EC 2.4.2.10). Catalysed by orotate phosphoribosyltransferase: pyrE (CNEO_3530).
6. Orotidine 5'-phosphate <=> UMP. Orotidine 5'-phosphate <=> UMP + CO2 (R00965, EC 4.1.1.23). Catalysed by orotidine-5'-phosphate decarboxylase: pyrF (CNEO_3534).

Reaction sequence 10:
1. UDP <=> dUDP. Reaction R02018 (nrdE, nrdF), as in step 7 of reaction sequence 6.
2. dUDP <=> dUTP. Reaction R02331 (ndk), as in step 8 of reaction sequence 6.
3. dUTP <=> dUMP. dUTP + H2O <=> dUMP + Diphosphate (R02100, EC 3.6.1.23). Catalysed by dUTP diphosphatase: dut (CNEO_3913).
4. dUMP <=> dTMP. dUMP + 5,10-Methylenetetrahydrofolate <=> Dihydrofolate + dTMP (R02101, EC 2.1.1.45). Catalysed by thymidylate synthase: thyA (CNEO_4558).
5. dTMP <=> dTDP. ATP + dTMP <=> ADP + dTDP (R02094, EC 2.7.4.9). Catalysed by dTMP kinase: tmk (CNEO_0170).
6. dTDP <=> dTTP. ATP + dTDP <=> ADP + dTTP (R02093, EC 2.7.4.6). Catalysed by nucleoside-diphosphate kinase: ndk.

Reaction sequence 11:
1. L-Glutamate <=> N-Acetyl-L-glutamate. Acetyl-CoA + L-Glutamate <=> CoA + N-Acetyl-L-glutamate (R00259, EC 2.3.1.1). Catalysed by glutamate N-acetyltransferase / amino-acid N-acetyltransferase: argJ (CNEO_4065).
2. N-Acetyl-L-glutamate <=> N-Acetyl-L-glutamate 5-phosphate. ATP + N-Acetyl-L-glutamate <=> ADP + N-Acetyl-L-glutamate 5-phosphate (R02649, EC 2.7.2.8). Catalysed by acetylglutamate kinase: argB (CNEO_4066).
3. N-Acetyl-L-glutamate 5-phosphate <=> N-Acetyl-L-glutamate 5-semialdehyde. N-Acetyl-L-glutamate 5-semialdehyde + Orthophosphate + NADP+ <=> N-Acetyl-L-glutamate 5-phosphate + NADPH + H+ (R03443, EC 1.2.1.38). Catalysed by N-acetyl-gamma-glutamyl-phosphate reductase: argC (CNEO_4063).
4. N-Acetyl-L-glutamate 5-semialdehyde <=> N-Acetylornithine. N-Acetylornithine + 2-Oxoglutarate <=> N-Acetyl-L-glutamate 5-semialdehyde + L-Glutamate (R02283, EC 2.6.1.11). Catalysed by acetylornithine/N-succinyldiaminopimelate aminotransferase: argD (CNEO_2051), argD (CNEO_4067).
5. N-Acetylornithine <=> L-Ornithine. N-Acetylornithine + L-Glutamate <=> L-Ornithine + N-Acetyl-L-glutamate (R02282, EC 2.3.1.35). Catalysed by glutamate N-acetyltransferase / amino-acid N-acetyltransferase: argJ.

Reaction sequence 12:
1. IMP <=> Xanthosine 5'-phosphate. IMP + NAD+ + H2O <=> Xanthosine 5'-phosphate + NADH + H+ (R01130, EC 1.1.1.205). Catalysed by IMP dehydrogenase: guaB (CNEO_0448).
2. Xanthosine 5'-phosphate <=> GMP. ATP + Xanthosine 5'-phosphate + Ammonia <=> AMP + Diphosphate + GMP (R01230, EC 6.3.5.2). Catalysed by GMP synthase (glutamine-hydrolysing): guaA (CNEO_0449). Alternatively: ATP + Xanthosine 5'-phosphate + L-Glutamine + H2O <=> AMP + Diphosphate + GMP + L-Glutamate (R01231, EC 6.3.5.2). Catalysed by GMP synthase (glutamine-hydrolysing): guaA.
3. GMP <=> GDP. ATP + GMP <=> ADP + GDP (R00332, EC 2.7.4.8). Catalysed by guanylate kinase: gmk (CNEO_3385).
4. GDP <=> GTP. ATP + GDP <=> ADP + GTP (R00330, EC 2.7.4.6). Catalysed by nucleoside-diphosphate kinase: ndk.

Reaction sequence 13:
1. UMP <=> UDP. ATP + UMP <=> ADP + UDP (R00158, EC 2.7.4.22). Catalysed by uridylate kinase: pyrH (CNEO_3332).
2. UDP <=> UTP. ATP + UDP <=> ADP + UTP (R00156, EC 2.7.4.6). Catalysed by nucleoside-diphosphate kinase: ndk.
3. UTP <=> CTP. ATP + UTP + Ammonia <=> ADP + Orthophosphate + CTP (R00571, EC 6.3.4.2). Catalysed by CTP synthase: pyrG (CNEO_0534). Alternatively: ATP + UTP + L-Glutamine + H2O <=> ADP + Orthophosphate + CTP + L-Glutamate (R00573, EC 6.3.4.2). Catalysed by CTP synthase: pyrG.
4. CTP <=> CDP. ATP + CDP <=> ADP + CTP (R00570, EC 2.7.4.6). Catalysed by nucleoside-diphosphate kinase: ndk.

Reaction sequence 14:
1. D-Glucuronate <=> D-Fructuronate (R01482, EC 5.3.1.12). Catalysed by glucuronate isomerase: uxaC (CNEO_0635).
2. D-Fructuronate <=> D-Mannonate. D-Mannonate + NAD+ <=> D-Fructuronate + NADH + H+ (R02454, EC 1.1.1.57). Catalysed by fructuronate reductase: CNEO_0640.
3. D-Mannonate <=> 2-Dehydro-3-deoxy-D-gluconate. D-Mannonate <=> 2-Dehydro-3-deoxy-D-gluconate + H2O (R05606, EC 4.2.1.8). Catalysed by mannonate dehydratase: uxuA (CNEO_0639).
4. 2-Dehydro-3-deoxy-D-gluconate <=> 2-Dehydro-3-deoxy-6-phospho-D-gluconate. ATP + 2-Dehydro-3-deoxy-D-gluconate <=> ADP + 2-Dehydro-3-deoxy-6-phospho-D-gluconate (R01541, EC 2.7.1.45). Catalysed by 2-dehydro-3-deoxygluconokinase: kdgK (CNEO_0637).
5. 2-Dehydro-3-deoxy-6-phospho-D-gluconate <=> Pyruvate + D-Glyceraldehyde 3-phosphate. 2-Dehydro-3-deoxy-6-phospho-D-gluconate <=> D-Glyceraldehyde 3-phosphate + Pyruvate (R05605, EC 4.1.2.14). Catalysed by 2-dehydro-3-deoxyphosphogluconate aldolase / (4S)-4-hydroxy-2-oxoglutarate aldolase: kdgA (CNEO_0636).

Reaction sequence 15:
1. L-Valine <=> 3-Methyl-2-oxobutanoic acid. Reaction R01214 (ilvE, CNEO_3890), as in step 5 of reaction sequence 2.
2. 3-Methyl-2-oxobutanoic acid <=> 2-Dehydropantoate. 5,10-Methylenetetrahydrofolate + 3-Methyl-2-oxobutanoic acid + H2O <=> Tetrahydrofolate + 2-Dehydropantoate (R01226, EC 2.1.2.11). Catalysed by 3-methyl-2-oxobutanoate hydroxymethyltransferase: panB (CNEO_2539).
3. 2-Dehydropantoate <=> (R)-Pantoate. (R)-Pantoate + NADP+ <=> 2-Dehydropantoate + NADPH + H+ (R02472, EC 1.1.1.169). Catalysed by 2-dehydropantoate 2-reductase: CNEO_2597.
4. New starting compound: L-Aspartate <=> beta-Alanine. L-Aspartate <=> beta-Alanine + CO2 (R00489, EC 4.1.1.11). Catalysed by aspartate 1-decarboxylase: panD (CNEO_2537).
5. (R)-Pantoate + beta-Alanine <=> Pantothenate. ATP + (R)-Pantoate + beta-Alanine <=> AMP + Diphosphate + Pantothenate (R02473, EC 6.3.2.1). Catalysed by pantoate--beta-alanine ligase: panC (CNEO_2538).

Reaction sequence 16:
1. D-Fructose 6-phosphate + D-Glyceraldehyde 3-phosphate <=> D-Erythrose 4-phosphate + D-Xylulose 5-phosphate (R01067, EC 2.2.1.1). Catalysed by transketolase: tktA (CNEO_0625), tkt (CNEO_1527), tkt (CNEO_1528), tkt (CNEO_3011), tkt (CNEO_3996), tkt (CNEO_4458), tkt (CNEO_4459).
2. D-Erythrose 4-phosphate + D-Fructose 6-phosphate <=> Sedoheptulose 7-phosphate + D-Glyceraldehyde 3-phosphate. Sedoheptulose 7-phosphate + D-Glyceraldehyde 3-phosphate <=> D-Erythrose 4-phosphate + D-Fructose 6-phosphate (R08575, EC 2.2.1.2). Catalysed by transaldolase: tal (CNEO_0624), tal (CNEO_1524), tal (CNEO_3012), tal (CNEO_3997).
3. Sedoheptulose 7-phosphate + D-Glyceraldehyde 3-phosphate <=> D-Ribose 5-phosphate + D-Xylulose 5-phosphate (R01641, EC 2.2.1.1). Catalysed by transketolase: tktA, tkt.
4. D-Xylulose 5-phosphate <=> D-Ribulose 5-phosphate. D-Ribulose 5-phosphate <=> D-Xylulose 5-phosphate (R01529, EC 5.1.3.1). Catalysed by ribulose-phosphate 3-epimerase: rpe (CNEO_3374).

Name of this pathway: Metabolic pathways - Clostridium neonatale
KEGG pathway cnn01100
Class: Pathway map
